Porphyrin metabolism - Burkholderia cenocepacia DDS 22E-1
KEGG pathway bcen00860
Organism: Burkholderia cenocepacia DDS 22E-1 (Prokaryotes > Bacteria > Betaproteobacteria > Burkholderia)
Derived from the reference map by orthology, which does not show that the pathway is active here.
Class: Metabolism > Metabolism of cofactors and vitamins

Heme biosynthesis, plants and bacteria, glutamate => heme (module M00121, complete in this genome):
Step 1: L-Glutamate => L-Glutamyl-tRNA(Glu). tRNA(Glu) + L-Glutamate + ATP <=> L-Glutamyl-tRNA(Glu) + Diphosphate + AMP (R05578, EC 6.1.1.17). Catalysed by glutamyl-tRNA synthetase: gltX (DM39_2126).
Step 2: L-Glutamyl-tRNA(Glu) => (S)-4-Amino-5-oxopentanoate. L-Glutamyl-tRNA(Glu) + NADPH + H+ <=> (S)-4-Amino-5-oxopentanoate + tRNA(Glu) + NADP+ (R04109, EC 1.2.1.70). Catalysed by glutamyl-tRNA reductase: hemA (DM39_319).
Step 3: (S)-4-Amino-5-oxopentanoate => 5-Aminolevulinate. 5-Aminolevulinate <=> (S)-4-Amino-5-oxopentanoate (R02272, EC 5.4.3.8). Catalysed by glutamate-1-semialdehyde 2,1-aminomutase: DM39_5068, hemL (DM39_786).
Step 4: 5-Aminolevulinate => Porphobilinogen. 2 5-Aminolevulinate <=> Porphobilinogen + 2 H2O (R00036, EC 4.2.1.24). Catalysed by porphobilinogen synthase: DM39_194.
Step 5: Porphobilinogen => Hydroxymethylbilane. 4 Porphobilinogen + H2O <=> Hydroxymethylbilane + 4 Ammonia (R00084, EC 2.5.1.61). Catalysed by hydroxymethylbilane synthase: hemC (DM39_2510).
Step 6: Hydroxymethylbilane => Uroporphyrinogen III. Hydroxymethylbilane <=> Uroporphyrinogen III + H2O (R03165, EC 4.2.1.75). Catalysed by uroporphyrinogen III methyltransferase / synthase: DM39_2509.
Step 7: Uroporphyrinogen III => Coproporphyrinogen III. Uroporphyrinogen III <=> Coproporphyrinogen III + 4 CO2 (R03197, EC 4.1.1.37). Catalysed by uroporphyrinogen decarboxylase: hemE (DM39_1).
Step 8: Coproporphyrinogen III => Protoporphyrinogen IX. Coproporphyrinogen III + Oxygen <=> Protoporphyrinogen IX + 2 CO2 + 2 H2O (R03220, EC 1.3.3.3). Catalysed by coproporphyrinogen III oxidase: DM39_2397. Alternatively: Coproporphyrinogen III + 2 S-Adenosyl-L-methionine <=> Protoporphyrinogen IX + 2 CO2 + 2 L-Methionine + 2 5'-Deoxyadenosine (R06895, EC 1.3.98.3). Catalysed by oxygen-independent coproporphyrinogen III oxidase: hemN (DM39_729).
Step 9: Protoporphyrinogen IX => Protoporphyrin. Protoporphyrinogen IX + 3 Acceptor <=> Protoporphyrin + 3 Reduced acceptor (R12605, EC 1.3.99.-). Catalysed by protoporphyrinogen IX oxidase: DM39_466.
Step 10: Protoporphyrin => Heme. Protoporphyrin + Fe2+ <=> Heme + 2 H+ (R00310, EC 4.98.1.1). Catalysed by protoporphyrin/coproporphyrin ferrochelatase: hemH (DM39_555).

Cobalamin biosynthesis, cobyrinate a,c-diamide => cobalamin (module M00122, complete in this genome):
Step 1: Cob(II)yrinate a,c diamide => Adenosyl cobyrinate a,c diamide. 2 ATP + 2 Cob(II)yrinate a,c diamide + [Reduced NADPH---hemoprotein reductase] <=> 2 Triphosphate + 2 Adenosyl cobyrinate a,c diamide + [Oxidized NADPH---hemoprotein reductase] (R12184, EC 2.5.1.17). Catalysed by cob(I)alamin adenosyltransferase: DM39_545; cob(I)alamin adenosyltransferase: cobO (DM39_1619).
Step 2: Adenosyl cobyrinate a,c diamide => Adenosyl cobyrinate hexaamide. Adenosyl cobyrinate a,c diamide + 4 L-Glutamine + 4 ATP + 4 H2O <=> Adenosyl cobyrinate hexaamide + 4 L-Glutamate + 4 Orthophosphate + 4 ADP (R05225, EC 6.3.5.10). Catalysed by adenosylcobyric acid synthase: cobQ (DM39_2534).
Step 3: Adenosyl cobyrinate hexaamide => Adenosyl cobinamide. ATP + Adenosyl cobyrinate hexaamide + (R)-1-Aminopropan-2-ol <=> ADP + Orthophosphate + Adenosyl cobinamide (R07302, EC 6.3.1.10). Catalysed by cobalamin biosynthesis protein CobC: DM39_2537; adenosylcobinamide-phosphate synthase: cobD (DM39_2536), DM39_910.
Step 4: Adenosyl cobinamide => Adenosyl cobinamide phosphate. Adenosyl cobinamide + ATP <=> Adenosyl cobinamide phosphate + ADP (R05221, EC 2.7.1.156). Catalysed by adenosylcobinamide kinase / adenosylcobinamide-phosphate guanylyltransferase: DM39_2535. Alternatively: Adenosyl cobinamide + GTP <=> Adenosyl cobinamide phosphate + GDP (R06558, EC 2.7.1.156). Catalysed by adenosylcobinamide kinase / adenosylcobinamide-phosphate guanylyltransferase: DM39_2535.
- Alternative to steps 3-4: Adenosyl cobyrinate hexaamide => Adenosyl cobinamide phosphate. Adenosyl cobyrinate hexaamide + D-1-Aminopropan-2-ol O-phosphate + ATP <=> Adenosyl cobinamide phosphate + ADP + Orthophosphate (R06529, EC 6.3.1.10). Catalysed by cobalamin biosynthesis protein CobC: DM39_2537; adenosylcobinamide-phosphate synthase: cobD, DM39_910.
Step 5: Adenosyl cobinamide phosphate => Adenosine-GDP-cobinamide. Adenosyl cobinamide phosphate + GTP <=> Adenosine-GDP-cobinamide + Diphosphate (R05222, EC 2.7.7.62). Catalysed by adenosylcobinamide kinase / adenosylcobinamide-phosphate guanylyltransferase: DM39_2535.
Step 6: New starting compound: Dimethylbenzimidazole => N1-(5-Phospho-alpha-D-ribosyl)-5,6-dimethylbenzimidazole. Nicotinate D-ribonucleotide + Dimethylbenzimidazole <=> Nicotinate + N1-(5-Phospho-alpha-D-ribosyl)-5,6-dimethylbenzimidazole + H+ (R04148, EC 2.4.2.21). Catalysed by nicotinate-nucleotide--dimethylbenzimidazole phosphoribosyltransferase: cobT (DM39_2541).
Step 7: N1-(5-Phospho-alpha-D-ribosyl)-5,6-dimethylbenzimidazole => alpha-Ribazole. N1-(5-Phospho-alpha-D-ribosyl)-5,6-dimethylbenzimidazole + H2O <=> alpha-Ribazole + Orthophosphate (R04594, EC 3.1.3.73). Catalysed by alpha-ribazole phosphatase: cobC (DM39_2539).
Step 8: Adenosine-GDP-cobinamide + alpha-Ribazole => Cobamide coenzyme. Cobamide coenzyme + GMP <=> Adenosine-GDP-cobinamide + alpha-Ribazole (R05223, EC 2.7.8.26). Catalysed by adenosylcobinamide-GDP ribazoletransferase: DM39_2540.

Cobalamin biosynthesis, anaerobic, uroporphyrinogen III => sirohydrochlorin => cobyrinate a,c-diamide (module M00924, partly present):
Step 1: Uroporphyrinogen III => Precorrin 2. 2 S-Adenosyl-L-methionine + Uroporphyrinogen III <=> 2 S-Adenosyl-L-homocysteine + Precorrin 2 (R03194, EC 2.1.1.107). Catalysed by uroporphyrin-III C-methyltransferase: cobA (DM39_2558), cobA (DM39_1621), cobA (DM39_6157); uroporphyrinogen III methyltransferase / synthase: DM39_2509.
Step 2: Precorrin 2 => Sirohydrochlorin. Reaction R03947. No gene is listed for this step.
Step 3: Sirohydrochlorin => Cobalt-sirohydrochlorin. Sirohydrochlorin + Cobalt ion <=> Cobalt-sirohydrochlorin + 2 H+ (R05807, EC 4.99.1.3). Catalysed by sirohydrochlorin cobaltochelatase: DM39_2557.
Step 4: Cobalt-sirohydrochlorin => Cobalt-factor III. Cobalt-sirohydrochlorin + S-Adenosyl-L-methionine <=> Cobalt-factor III + S-Adenosyl-L-homocysteine (R05808, EC 2.1.1.151). Catalysed by precorrin-2/cobalt-factor-2 C20-methyltransferase: cobI (DM39_1636).
Step 5: Cobalt-factor III => Cobalt-precorrin 4. S-Adenosyl-L-methionine + Cobalt-factor III + Reduced acceptor <=> S-Adenosyl-L-homocysteine + Cobalt-precorrin 4 + Acceptor (R11580, EC 2.1.1.272). Catalysed by cobalt-precorrin 5A hydrolase / cobalt-factor III methyltransferase / precorrin-3B C17-methyltransferase: cobJ (DM39_1635).
Step 6: Cobalt-precorrin 4 => Cobalt-precorrin 5A. Cobalt-precorrin 4 + S-Adenosyl-L-methionine <=> Cobalt-precorrin 5A + S-Adenosyl-L-homocysteine (R05810, EC 2.1.1.271). Catalysed by precorrin-4/cobalt-precorrin-4 C11-methyltransferase: cobM (DM39_1642).
Step 7: Cobalt-precorrin 5A => Cobalt-precorrin 5B. Cobalt-precorrin 5A + H2O <=> Cobalt-precorrin 5B + Acetaldehyde (R07772, EC 3.7.1.12). Catalysed by cobalt-precorrin 5A hydrolase: DM39_1620; cobalt-precorrin 5A hydrolase / cobalt-factor III methyltransferase / precorrin-3B C17-methyltransferase: cobJ.
Step 8: Cobalt-precorrin 5B => Cobalt-precorrin 6. Cobalt-precorrin 5B + S-Adenosyl-L-methionine <=> Cobalt-precorrin 6 + S-Adenosyl-L-homocysteine (R07773, EC 2.1.1.195). Catalysed by cobalt-precorrin-5B (C1)-methyltransferase: cbiD (DM39_1640).
Step 9: Cobalt-precorrin 6 => Cobalt-dihydro-precorrin 6. Cobalt-precorrin 6 + NADH + H+ <=> Cobalt-dihydro-precorrin 6 + NAD+ (R05812, EC 1.3.1.106). Catalysed by precorrin-6A/cobalt-precorrin-6A reductase: DM39_1641.
Step 10: Cobalt-dihydro-precorrin 6 => Cobalt-precorrin 7. Cobalt-dihydro-precorrin 6 + S-Adenosyl-L-methionine <=> Cobalt-precorrin 7 + S-Adenosyl-L-homocysteine + CO2 (R07774, EC 2.1.1.196). Catalysed by precorrin-6B C5,15-methyltransferase / cobalt-precorrin-6B C5,C15-methyltransferase: cbiT (DM39_1639).
Step 11: Cobalt-precorrin 7 => Cobalt-precorrin 8. Cobalt-precorrin 7 + S-Adenosyl-L-methionine <=> Cobalt-precorrin 8 + S-Adenosyl-L-homocysteine (R07775, EC 2.1.1.289). Catalysed by precorrin-6B C5,15-methyltransferase / cobalt-precorrin-6B C5,C15-methyltransferase: cbiT.
Step 12: Cobalt-precorrin 8 <=> Cobyrinate (R05814, EC 5.4.99.60). Catalysed by precorrin-8X/cobalt-precorrin-8 methylmutase: DM39_1637.
Step 13: Cobyrinate => Cob(II)yrinate a,c diamide. Cobyrinate + 2 L-Glutamine + 2 ATP + 2 H2O <=> Cob(II)yrinate a,c diamide + 2 L-Glutamate + 2 ADP + 2 Orthophosphate (R05815, EC 6.3.5.11). Catalysed by cobyrinic acid a,c-diamide synthase: DM39_1618.

Cobalamin biosynthesis, aerobic, uroporphyrinogen III => precorrin 2 => cobyrinate a,c-diamide (module M00925, partly present):
Step 1: Uroporphyrinogen III => Precorrin 2. Reaction R03194 (cobA, DM39_2509), as in step 1 of module M00924.
Step 2: Precorrin 2 => Precorrin 3A. S-Adenosyl-L-methionine + Precorrin 2 <=> S-Adenosyl-L-homocysteine + Precorrin 3A + H+ (R03948, EC 2.1.1.130). Catalysed by precorrin-2/cobalt-factor-2 C20-methyltransferase: cobI.
Step 3: Precorrin 3A => Precorrin 3B. Precorrin 3A + Oxygen + NADH + H+ <=> Precorrin 3B + NAD+ + H2O (R05217, EC 1.14.13.83). Catalysed by precorrin-3B synthase: cobG (DM39_1638).
Step 4: Precorrin 3B => Precorrin 4. S-Adenosyl-L-methionine + Precorrin 3B <=> S-Adenosyl-L-homocysteine + Precorrin 4 (R05180, EC 2.1.1.131). Catalysed by cobalt-precorrin 5A hydrolase / cobalt-factor III methyltransferase / precorrin-3B C17-methyltransferase: cobJ.
Step 5: Precorrin 4 => Precorrin 5. S-Adenosyl-L-methionine + Precorrin 4 <=> S-Adenosyl-L-homocysteine + Precorrin 5 (R05181, EC 2.1.1.133). Catalysed by precorrin-4/cobalt-precorrin-4 C11-methyltransferase: cobM.
Step 6: Precorrin 5 => Precorrin 6X. Reaction R05219. No gene is listed for this step.
Step 7: Precorrin 6X => Precorrin 6Y. Precorrin 6Y + NADP+ <=> Precorrin 6X + NADPH + H+ (R05150, EC 1.3.1.54). Catalysed by precorrin-6A/cobalt-precorrin-6A reductase: DM39_1641.
Step 8: Precorrin 6Y => Precorrin 8X. 2 S-Adenosyl-L-methionine + Precorrin 6Y <=> 2 S-Adenosyl-L-homocysteine + Precorrin 8X + CO2 (R05149, EC 2.1.1.132). Catalysed by precorrin-6B C5,15-methyltransferase / cobalt-precorrin-6B C5,C15-methyltransferase: cbiT.
Step 9: Precorrin 8X <=> Hydrogenobyrinate (R05177, EC 5.4.99.61). Catalysed by precorrin-8X/cobalt-precorrin-8 methylmutase: DM39_1637.
Step 10: Hydrogenobyrinate => Hydrogenobyrinate a,c diamide. Hydrogenobyrinate + 2 L-Glutamine + 2 ATP + 2 H2O <=> Hydrogenobyrinate a,c diamide + 2 Orthophosphate + 2 L-Glutamate + 2 ADP (R05224, EC 6.3.5.9). Catalysed by cobyrinic acid a,c-diamide synthase: DM39_1618.
Step 11: Hydrogenobyrinate a,c diamide => Cob(II)yrinate a,c diamide. Hydrogenobyrinate a,c diamide + Cobalt ion + ATP + H2O <=> Cob(II)yrinate a,c diamide + Orthophosphate + ADP + H+ (R05227, EC 6.6.1.2). Catalysed by cobaltochelatase CobN: cobN (DM39_1623); cobaltochelatase CobS: DM39_3842; cobaltochelatase CobT: DM39_3841.

Further reactions:
- Coproporphyrin III => Fe-coproporphyrin III. Fe-coproporphyrin III + 2 H+ <=> Coproporphyrin III + Fe2+ (R11329, EC 4.99.1.9). Catalysed by protoporphyrin/coproporphyrin ferrochelatase: hemH.
- Cob(I)yrinate a,c diamide => Adenosyl cobyrinate a,c diamide. Cob(I)yrinate a,c diamide + ATP <=> Adenosyl cobyrinate a,c diamide + Triphosphate (R05220, EC 2.5.1.17). Catalysed by cob(I)alamin adenosyltransferase: DM39_545; cob(I)alamin adenosyltransferase: cobO.
- Uroporphyrinogen I => Coproporphyrinogen I. Uroporphyrinogen I <=> Coproporphyrinogen I + 4 CO2 (R04972, EC 4.1.1.37). Catalysed by uroporphyrinogen decarboxylase: hemE.
- Protoporphyrin => Magnesium protoporphyrin. ATP + Protoporphyrin + Magnesium cation + H2O <=> ADP + Orthophosphate + Magnesium protoporphyrin + 2 H+ (R03877, EC 6.6.1.1). Catalysed by magnesium chelatase subunit I: DM39_1624.
- Fe2+ => Fe3+. Oxygen + 4 Fe2+ + 4 H+ <=> 4 Fe3+ + 2 H2O (R00078, EC 1.16.3.1). Catalysed by bacterioferritin: bfr (DM39_2289), DM39_1447.
- Heme => Heme O. Heme + H2O + trans,trans-Farnesyl diphosphate <=> Heme O + Diphosphate (R07411, EC 2.5.1.141). Catalysed by heme o synthase: cyoE (DM39_2929).
- Heme O => Heme A. Heme O + H2O + 2 Acceptor <=> Heme A + 2 Reduced acceptor (R07412, EC 1.17.99.9). Catalysed by heme a synthase: DM39_2930.
- Heme => Biliverdin-IX-delta + Fe2+. Heme + 3 Reduced acceptor + 3 Oxygen <=> Biliverdin-IX-delta + CO + Fe2+ + 3 Acceptor + 3 H2O (R11816, EC 1.14.99.58). Catalysed by heme oxygenase (biliverdin-IX-beta and delta-forming): DM39_86.
- Heme => Biliverdin-IX-beta + Fe2+. Heme + 3 Reduced acceptor + 3 Oxygen <=> Biliverdin-IX-beta + CO + Fe2+ + 3 Acceptor + 3 H2O (R11817, EC 1.14.99.58). Catalysed by heme oxygenase (biliverdin-IX-beta and delta-forming): DM39_86.
- Cob(I)alamin => Cobamide coenzyme. ATP + Cob(I)alamin <=> Triphosphate + Cobamide coenzyme (R01492, EC 2.5.1.17). Catalysed by cob(I)alamin adenosyltransferase: DM39_545; cob(I)alamin adenosyltransferase: cobO.
- Cobinamide => Adenosyl cobinamide. ATP + Cobinamide <=> Triphosphate + Adenosyl cobinamide (R07268, EC 2.5.1.17). Catalysed by cob(I)alamin adenosyltransferase: DM39_545; cob(I)alamin adenosyltransferase: cobO.

Modules complete in this genome:
- Heme biosynthesis, plants and bacteria, glutamate => heme (M00121)
- Cobalamin biosynthesis, cobyrinate a,c-diamide => cobalamin (M00122)
